EMBL GEMs Bacillus mycoides ATCC 6462: 4 hydroxyphenylacetate catabolism
Organism: Bacillus mycoides ATCC 6462
6 reactions and 1 gene.
The model file names no subsystems; reactions are grouped by the subsystem or pathway that their identifiers have in BiGG, VMH, KEGG or MetaCyc, so a group may be only a fragment of its pathway.

reaction | equation | compartment | EC | gene rule | PMID
CMHMI: 5 carboxymethyl 2 hydroxymuconate delta isomerase | 5-Carboxymethyl-2-hydroxymuconate → 5-Carboxy-2-oxohept-3-enedioate | cytosol | 5.3.3.10 | - | -
OPTCCL: 5 carboxy 2 oxohept 3 enedioate decarboxylation | H+ + 5-Carboxy-2-oxohept-3-enedioate → CO2 + 2-Hydroxyhepta-2-4-dienedioate | cytosol | - | WP_033733842.1 | -
2HH24DDH: 2hh24dd hydratase | H2O + 2-Hydroxyhepta-2-4-dienedioate → 4-Hydroxy-2-ketopimelate | cytosol | - | - | -
4H2KPILY: 4h2kpi Lyase | 4-Hydroxy-2-ketopimelate → Pyruvate + Succinic semialdehyde | cytosol | 4.1.2.52 | - | -
HPA3MO: 4 hydroxyphenylacetate 3 monooxygenase nadh | H+ + Nicotinamide adenine dinucleotide - reduced + O2 + 4-Hydroxyphenylacetate → H2O + Nicotinamide adenine dinucleotide + 3-4-Dihydroxyphenylacetate | cytosol | 1.14.14.9 | - | -
DHPDO: 3 4 dihydroxyphenylacetate 2 3 dioxygenase | O2 + 3-4-Dihydroxyphenylacetate → H+ + 2-Hydroxy-5-carboxymethylmuconate-Semialdehyde | cytosol | 1.13.11.15 | - | -